azospira_genomic (mishakula-group/community_sampling): pyruvate fermentation to propanoate II (acrylate pathway)
Organism: an organism or community that the file does not name
4 reactions and 3 genes.
The model file names no subsystems; reactions are grouped by the subsystem or pathway that their identifiers have in BiGG, VMH, KEGG or MetaCyc, so a group may be only a fragment of its pathway.

1. lactoyl-CoA:propanoate CoA-transferase (oryzae_rxn01056_oryzae_c0_oryzae_c), EC 2.8.3.1, 2.8.3.8
   Propionate0 [oryzae_c] + Lactoyl-CoA0 [oryzae_c] + 0.01 oryzae_rxn01056_oryzae_c0_oryzae_c upper bound [fraction_reaction] ⇌ H+0 [oryzae_c] + L-Lactate0 [oryzae_c] + Propionyl-CoA0 [oryzae_c] + 0.01 oryzae_rxn01056_oryzae_c0_oryzae_c lower bound [fraction_reaction]
   Genes: oryzae_NC_016616_1_3710616_3711887

2. R05508 (oryzae_rxn03798_oryzae_c0_oryzae_c), EC 2.8.3.1, 2.8.3.8
   Acetate0 [oryzae_c] + Lactoyl-CoA0 [oryzae_c] + 0.01 oryzae_rxn03798_oryzae_c0_oryzae_c upper bound [fraction_reaction] ⇌ H+0 [oryzae_c] + L-Lactate0 [oryzae_c] + Acetyl-CoA0 [oryzae_c] + 0.01 oryzae_rxn03798_oryzae_c0_oryzae_c lower bound [fraction_reaction]
   Genes: oryzae_NC_016616_1_3710616_3711887

3. Acetyl-CoA:propanoate CoA-transferase (oryzae_rxn00677_oryzae_c0_oryzae_c), EC 2.8.3.1, 2.8.3.8
   Acetyl-CoA0 + Propionate0 → Acetate0 + Propionyl-CoA0  (oryzae_c)
   Genes: oryzae_NC_016616_1_3710616_3711887 Closed in the default model.

4. acryloyl-CoA reductase (oryzae_rxn90029_oryzae_c0_oryzae_c), EC 1.3.1.95
   NADH0 [oryzae_c] + Acrylyl-CoA0 [oryzae_c] + 0.01 oryzae_rxn90029_oryzae_c0_oryzae_c upper bound [fraction_reaction] → NAD0 [oryzae_c] + Propionyl-CoA0 [oryzae_c]
   Genes: oryzae_NC_016616_1_3371981_3370998 or oryzae_NC_016616_1_574219_573218

Genes: oryzae_NC_016616_1_3710616_3711887, oryzae_NC_016616_1_3371981_3370998, oryzae_NC_016616_1_574219_573218